results_no_weight_file (opencobra/cobratoolbox): Glycolysis/Gluconeogenesis
Organism: Escherichia coli str. K-12 substr. MG1655
22 reactions and 32 genes.
The model file names no subsystems; reactions are grouped by the subsystem or pathway that their identifiers have in BiGG, VMH, KEGG or MetaCyc, so a group may be only a fragment of its pathway.

1. enolase (ENO), EC 4.2.1.11
   2pg <=> H2O + pep  (cytosol)
   Genes: eno

2. pyruvate kinase (PYK), EC 2.7.1.40
   ADP C10H12N5O10P2 + H+ + pep => ATP C10H12N5O13P3 + pyr  (cytosol)
   Genes: (pykA) or (pykF)

3. pyruvate dehydrogenase (PDH), EC 1.2.1, 1.2.1.51, 1.2.4.1
   CoA + NAD+ + pyr => Acetyl-CoA + CO2 + NADH  (cytosol)
   Genes: (aceE) and (lpd) and (aceF)

4. phosphoenolpyruvate synthase (PPS), EC 2.7.9.2
   ATP C10H12N5O13P3 + H2O + pyr => AMP C10H12N5O7P + 2 H+ + pep + Phosphate  (cytosol)
   Genes: ppsA

5. Glucose-1-phosphatase (G1PPpp), EC 3.1.3.10
   g1p + H2O => glc-D + Phosphate  (periplasm)
   Genes: agp

6. phosphoglycerate mutase (PGM), EC 5.4.2.1, 5.4.2.11, 5.4.2.12
   2pg <=> 3pg  (cytosol)
   Genes: (gpmM) or (gpmA) or (ytjC)

7. phosphoglycerate kinase (PGK), EC 2.7.2.3
   3pg + ATP C10H12N5O13P3 <=> 3-Phospho-D-glyceroyl phosphate + ADP C10H12N5O10P2  (cytosol)
   Genes: pgk

8. glyceraldehyde-3-phosphate dehydrogenase (GAPD), EC 1.2.1.12, 1.2.1.59
   g3p + NAD+ + Phosphate <=> 3-Phospho-D-glyceroyl phosphate + H+ + NADH  (cytosol)
   Genes: gapA

9. fructose 6-phosphate aldolase (F6PA), EC 4.1.2
   f6p <=> dha + g3p  (cytosol)
   Genes: (fsaA) or (fsaB)

10. fructose-bisphosphate aldolase (FBA), EC 4.1.2.13
   fdp <=> dhap + g3p  (cytosol)
   Genes: (fbaB) or (fbaA) or (ydjI)

11. triose-phosphate isomerase (TPI), EC 5.3.1.1
   dhap <=> g3p  (cytosol)
   Genes: tpiA

12. fructose-bisphosphatase (FBP), EC 3.1.3.11
   fdp + H2O => f6p + Phosphate  (cytosol)
   Genes: (glpX) or (fbp)

13. phosphofructokinase (PFK), EC 2.7.1.11
   ATP C10H12N5O13P3 + f6p => ADP C10H12N5O10P2 + fdp + H+  (cytosol)
   Genes: (pfkA) or (pfkB)

14. glucose-6-phosphate isomerase (PGI), EC 5.3.1.9
   g6p <=> f6p  (cytosol)
   Genes: pgi

15. glucose-6-phosphate phosphatase (G6PP), EC 3.1.3.58, 3.1.3.9
   g6p + H2O => glc-D + Phosphate  (cytosol)
   Genes: ybiV

16. hexokinase (D-glucose:ATP) (HEX1), EC 2.7.1.1, 2.7.1.2
   ATP C10H12N5O13P3 + glc-D => ADP C10H12N5O10P2 + g6p + H+  (cytosol)
   Genes: glk

17. 1,4-alpha-glucan branching enzyme (glycogen -> bglycogen) (GLBRAN2), EC 2.4.1.18
   Glycogen C6H10O5 => Branching glycogen  (cytosol)
   Genes: glgB

18. glycogen phosphorylase (GLCP2), EC 2.4.1.1
   Branching glycogen + Phosphate => g1p  (cytosol)
   Genes: (malP) or (glgP)

19. glucose-1-phosphate adenylyltransferase (GLGC), EC 2.7.7.27
   ATP C10H12N5O13P3 + g1p + H+ => ADPglucose C16H23N5O15P2 + Diphosphate  (cytosol)
   Genes: glgC

20. glycogen synthase (ADPGlc) (GLCS1), EC 2.4.1.21
   ADPglucose C16H23N5O15P2 => ADP C10H12N5O10P2 + Glycogen C6H10O5 + H+  (cytosol)
   Genes: glgA

21. glycogen phosphorylase (GLCP)
   Glycogen C6H10O5 + Phosphate => g1p  (cytosol)
   Genes: (glgP) or (malP)

22. glycogen debranching enzyme (bglycogen -> glycogen) (GLDBRAN2), EC 2.4.1.18
   Branching glycogen => Glycogen C6H10O5  (cytosol)
   Genes: glgX